664662.50 (emmamglass/PATHGENN): Fructose and mannose metabolism
Organism: Borreliella bavariensis
9 reactions and 11 genes.
The model file names no subsystems; reactions are grouped by the subsystem or pathway that their identifiers have in BiGG, VMH, KEGG or MetaCyc, so a group may be only a fragment of its pathway.
Identifiers like pcay:FRD00_24375 are KEGG genes, often of other species, which seem to stand in for this genome's matching genes.

1. D-Allose-6-Phosphate Aldose-Ketose-Isomerase (rxn08113_c), EC 5.3.1.-
   D-Allose 6-phosphate <=> Allulose 6-phosphate  (cytosol)
   Genes: pcay:FRD00_24375

2. Protein-N(pai)-phosphohistidine:sugar N(pai)-phosphotransferase (rxn06224_c), EC 2.7.1.69
   D-Mannitol + Protein N-pros-phosphohistidine <=> 1-O-phosphonato-D-mannitol + Protein histidine  (cytosol)
   Genes: dat:HRM2_08670

3. Protein-N(pai)-phosphohistidine:sugar N(pai)-phosphotransferase (rxn06348_c), EC 2.7.1.69
   D-Fructose + Protein N-pros-phosphohistidine <=> D-fructose-1-phosphate + Protein histidine  (cytosol)
   Genes: bga:BG0650 or bga:BG0410 or fnu:FN1491

4. D-Fructose 1-phosphate D-glyceraldehyde-3-phosphate-lyase (rxn38459_c), EC 4.1.2.13
   D-fructose-1-phosphate <=> D-Glyceraldehyde + Glycerone-phosphate  (cytosol)
   Genes: bga:BG0453

5. Fructose-1-Phosphate Kinase (rxn30019_c), EC 2.7.1.56
   ATP + D-fructose-1-phosphate <=> ADP + H+ + D-fructose-1,6-bisphosphate  (cytosol)
   Genes: bga:BG0651

6. D-Mannose 6-phosphate 1,6-phosphomutase (rxn32754_c), EC 5.4.2.8
   D-Mannose1-phosphate <=> D-mannose-6-phosphate  (cytosol)
   Genes: bga:BG0860

7. D-mannose-6-phosphate aldose-ketose-isomerase (rxn32684_c), EC 5.3.1.8
   D-mannose-6-phosphate <=> 6-O-phosphonato-beta-D-fructofuranose  (cytosol)
   Genes: bga:BG0409

8. Diphosphate:Beta-D-Fructose-6-Phosphate 1-Phosphotransferase (rxn15298_c), EC 2.7.1.90
   PPi + 6-O-phosphonato-beta-D-fructofuranose <=> Phosphate + H+ + 1,6-di-O-phosphonato-beta-D-fructofuranose  (cytosol)
   Genes: bga:BG0020

9. Mannose-1-Phosphate Guanylyltransferase (rxn33633_c), EC 2.7.7.13
   GTP + D-Mannose1-phosphate => GDP-mannose + PPi  (cytosol)
   Genes: ful:C4N20_04100